AGORA2 Staphylococcus aureus M1309: Purine catabolism
Organism: Staphylococcus aureus M1309
10 reactions and 9 genes.

1. 5aizc decarboxylase, EC 4.1.1.21
   5-amino-1-(5-phospho-D-ribosyl)imidazole-4-carboxylate + proton → 5-amino-1-(5-phospho-D-ribosyl)imidazole + Carbon dioxide  (cytosol)
   Genes: (WWM_RS08725 and WWM_RS08720) or WWM_RS08725 or WWM_RS08720

2. adenosine hydrolase, EC 3.2.2.8
   Adenosine + Water → Adenine + D-ribose  (cytosol)
   Genes: WWM_RS05075

3. Purine-Nucleoside Phosphorylase (Deoxyadenosine), EC 2.4.2.1
   2-deoxyadenosine + hydrogenphosphate ⇌ 2-Deoxy-D-ribose 1-phosphate + Adenine  (cytosol)
   Genes: WWM_RS04545 or WWM_RS14670

4. Purine-Nucleoside Phosphorylase (Deoxyguanosine), EC 2.4.2.1, 2.4.2.4
   Deoxyguanosine + hydrogenphosphate ⇌ 2-Deoxy-D-ribose 1-phosphate + Guanine  (cytosol)
   Genes: WWM_RS04545 or WWM_RS14670

5. Purine-Nucleoside Phosphorylase (Deoxyinosine), EC 2.4.2.1, 2.4.2.4
   Deoxyinosine + hydrogenphosphate ⇌ 2-Deoxy-D-ribose 1-phosphate + Hypoxanthine  (cytosol)
   Genes: WWM_RS04545 or WWM_RS14670

6. Purine-Nucleoside Phosphorylase (Inosine), EC 2.4.2.1, 2.4.2.15
   Inosine + hydrogenphosphate ⇌ Hypoxanthine + alpha-D-Ribose 1-phosphate  (cytosol)
   Genes: WWM_RS14670 or WWM_RS04545

7. Purine-Nucleoside Phosphorylase (Guanosine), EC 2.4.2.1, 2.4.2.15
   Guanosine + hydrogenphosphate ⇌ Guanine + alpha-D-Ribose 1-phosphate  (cytosol)
   Genes: WWM_RS14670 or WWM_RS04545

8. 5-Nucleotidase (IMP), EC 3.1.3.5, 3.1.3.99
   Water + IMP → Inosine + hydrogenphosphate  (cytosol)
   Genes: WWM_RS17610

9. xanthine phosphoribosyltransferase, EC 2.4.2.22, 2.4.2.8
   5-Phospho-alpha-D-ribose 1-diphosphate + Xanthine → Diphosphate + Xanthosine 5-phosphate  (cytosol)
   Genes: 1169274.3.335.peg

10. Xanthine phosphoribosyltransferase, reversible, EC 2.4.2.22, 2.4.2.8
   Diphosphate + Xanthosine 5-phosphate ⇌ 5-Phospho-alpha-D-ribose 1-diphosphate + Xanthine  (cytosol)
   Genes: WWM_RS06280 or WWM_RS05770

Genes: WWM_RS08725, WWM_RS08720, WWM_RS05075, WWM_RS17610, WWM_RS04545, WWM_RS14670, 1169274.3.335.peg, WWM_RS06280, WWM_RS05770